Organism: Saccharomyces cerevisiae S288C
Source: YMDB

Proteins
Probable 1-acyl-sn-glycerol-3-phosphate acyltransferase (SLC1, YDL052C, P33333); Glycerol-3-phosphate O-acyltransferase 1 (GPT1, YBL011W, P32784); Glycerol-3-phosphate O-acyltransferase 2 (GPT2, YKR067W, P36148); Lysophospholipid acyltransferase (ALE1, YOR175C, Q08548); CDP-diacylglycerol--glycerol-3-phosphate 3-phosphatidyltransferase (PGS1, YCL004W, P25578); Phosphatidate cytidylyltransferase (CDS1, YBR029C, P38221); Cardiolipin synthase (CRD1, YDL142C, Q07560); Lipase 5 (TGL5, YOR081C, Q12043); Lipase 4 (TGL4, YKR089C, P36165); Phosphatidylglycerophosphatase GEP4, mitochondrial (GEP4, YHR100C, P38812); Taz1p (N1NWI7); Cld1p (N1P9W4); Mitochondrial distribution and morphology protein 35 (MDM35, YKL053C-A, O60200); Mitochondrial distribution and morphology protein 10 (MDM10, YAL010C, P18409); Maintenance of mitochondrial morphology protein 1 (MMM1, YLL006W, P41800); Mitochondrial distribution and morphology protein 34 (MDM34, YGL219C, P53083); Phosphatidate cytidylyltransferase, mitochondrial (TAM41, YGR046W, P53230); Protein UPS1, mitochondrial (UPS1, YLR193C, Q05776); Lysophosphatidic acid:oleoyl-CoA acyltransferase 1 (LOA1, YPR139C, Q06508); Mitochondrial distribution and morphology protein 12 (MDM12, YOL009C, Q92328)

Metabolites
Coenzyme A; Glycerol 3-phosphate; Pyrophosphate; LPA(16:0/0:0); Cytidine triphosphate; Palmityl-CoA; Dihydroxyacetone phosphate; Cytidine monophosphate; NADPH; NADP; hexadec-2-enoyl-CoA; palmitoyl-CoA; hydron; water; phosphate; PA(16:0/16:1(9Z)); CL(10:0/14:1(9Z)/14:1(9Z)/26:0); 1-MLCL(0:0/16:0/16:0/16:0); 2-MLCL(16:0/16:0/16:0/0:0); CDP-DG(10:0/14:1(9Z)); CDP-DG(14:1(9Z)/26:0); PA(10:0/14:1(9Z)); PGP(16:0/16:0); PG(16:0/16:0); Glycerone phosphate

Reactions of these enzymes among the pathway's metabolites
1. PA(10:0/14:1(9Z)) + Hydrogen Ion + Cytidine triphosphate => Pyrophosphate + CDP-DG(10:0/14:1(9Z)); enzyme: Phosphatidate cytidylyltransferase (CDS1), Phosphatidate cytidylyltransferase, mitochondrial (TAM41)
2. CDP-DG(10:0/14:1(9Z)) + Glycerol 3-phosphate => PGP(16:0/16:0) + Hydrogen Ion + Cytidine monophosphate; enzyme: CDP-diacylglycerol--glycerol-3-phosphate 3-phosphatidyltransferase (PGS1)
3. PGP(16:0/16:0) + water => phosphate + PG(16:0/16:0); enzyme: Phosphatidylglycerophosphatase GEP4, mitochondrial (GEP4)
4. PG(16:0/16:0) + CDP-DG(14:1(9Z)/26:0) => Cytidine monophosphate + Hydrogen Ion + CL(10:0/14:1(9Z)/14:1(9Z)/26:0); enzyme: Cardiolipin synthase (CRD1)
5. CL(10:0/14:1(9Z)/14:1(9Z)/26:0) => 1-MLCL(0:0/16:0/16:0/16:0); enzyme: Cld1p (N1P9W4)
6. 2-MLCL(16:0/16:0/16:0/0:0) => CL(10:0/14:1(9Z)/14:1(9Z)/26:0); enzyme: Taz1p (N1NWI7)

Pathway: Cardiolipin Biosynthesis CL(10:0/14:1(9Z)/14:1(9Z)/26:0) (PW004531)